universe_bacteria (cdanielmachado/carveme): Coenzymes and prosthetic groups
Organism: an organism or community that the file does not name
7 reactions.
The model file names no subsystems; reactions are grouped by the subsystem or pathway that their identifiers have in BiGG, VMH, KEGG or MetaCyc, so a group may be only a fragment of its pathway.

- 5-amino-1-(5-phospho-D-ribosyl)imidazole + H2O → 4-Amino-5-hydroxymethyl-2-methylpyrimidine + Glycolaldehyde + 0.5 O2 + Phosphate in the cytosol. 4 amino 5 hydroxymethyl 2 methylpyrimidine synthetase, no gene assigned.
- Dethiobiotin + 2 Sulfur → Biotin + Hydrogen sulfide in the cytosol. Biotin synthase (EC 2.8.1.6), no gene assigned.
- Fe2+ + Protoporphyrin → 2 H+ + Protoheme in the cytosol. Heme B synthesis reaction (EC 4.99.1.1), no gene assigned.
- 2 S-Adenosyl-L-methionine + Uroporphyrinogen III → 2 S-Adenosyl-L-homocysteine + 2 H+ + Dihydrosirohydrochlorin in the cytosol. Uroporphyrinogen methyltransferase (EC 2.1.1.107), no gene assigned.
- Nicotinamide adenine dinucleotide + Dihydrosirohydrochlorin → H+ + Nicotinamide adenine dinucleotide - reduced + Sirohydrochlorin in the cytosol. Sirohydrochlorin dehydrogenase  NAD (EC 1.3.1.76), no gene assigned.
- Fe2+ + Sirohydrochlorin → 2 H+ + Siroheme in the cytosol. Sirohydrochlorin ferrochetalase (EC 4.99.1.4), no gene assigned.
- 3 O2 + Pimelate → 2 H2O + H+ + Oxaloacetate + Pyruvate in the cytosol. Lumped reaction for synthesis of pime, no gene assigned.